One subsystem of SRR9205964.asm1 (Gibbons-Lab/2021_microbiome_course_data), a genome-scale metabolic model of an organism or community that the file does not name: 4 reactions and 5 genes.
The model file names no subsystems; reactions are grouped by the subsystem or pathway that their identifiers have in BiGG, VMH, KEGG or MetaCyc, so a group may be only a fragment of its pathway.

1. L Alaninylglutamate  LalaLglu  transport via ABC system  periplasm
   L-alanine-L-glutamate [periplasm] + ATP [cytosol] + H2O [cytosol] => L-alanine-L-glutamate [cytosol] + ADP [cytosol] + H+ [cytosol] + Phosphate [cytosol]
   Genes: k141_29_29

2. Carnosine transport via ABC system  periplasm
   ATP [cytosol] + L-Carnosine [periplasm] + H2O [cytosol] => ADP [cytosol] + L-Carnosine [cytosol] + H+ [cytosol] + Phosphate [cytosol]
   Genes: k141_29_29

3. Phenylacetaldehyde transport via ABC system  periplasm
   ATP [cytosol] + H2O [cytosol] + Phenylacetaldehyde [periplasm] => ADP [cytosol] + H+ [cytosol] + Phenylacetaldehyde [cytosol] + Phosphate [cytosol]
   Genes: k141_62_94

4. Urea transport via ABC system (periplasm)
   ATP [cytosol] + H2O [cytosol] + Urea [periplasm] => ADP [cytosol] + H+ [cytosol] + Phosphate [cytosol] + Urea [cytosol]
   Genes: (k141_32_26 and k141_62_15) or (k141_32_26 and k141_65_88)

Subsystem: Transport, ABC system